Valine, leucine, and isoleucine metabolism in Pseudomonas aeruginosa PAO1
Subsystem of Metabolic_model_2008_MOPS_acetate_lb1000_GPR (medeirosfilho1/Integration-paeruginosa), a genome-scale metabolic model of Pseudomonas aeruginosa PAO1. It holds 18 reactions and 22 genes.
The model file names no subsystems; reactions are grouped by the subsystem or pathway that their identifiers have in BiGG, VMH, KEGG or MetaCyc, so a group may be only a fragment of its pathway.

- H+ + 2 Pyruvate → (S)-2-Acetolactate + CO2 in the cytosol. acetolactate synthase (Also catalyzes ACHBS) (EC 2.2.1.6), encoded by ilvH [PA4695] and ilvI [PA4696].
- FAD + Isovaleryl-CoA → 3-Methylbut-2-enoyl-CoA + FADH2 in the cytosol. isovaleryl-coA dehydrogenase, encoded by liuA [PA2015].
- (R)-2,3-Dihydroxy-3-methylbutanoate → 3-Methyl-2-oxobutanoate + H2O in the cytosol. dihydroxy-acid dehydratase (2,3-dihydroxy-3-methylbutanoate) (EC 4.2.1.9), encoded by ilvD [PA0353].
- 3-Methyl-2-oxobutanoate + Acetyl-CoA + H2O → 3-Carboxy-3-hydroxy-4-methylpentanoate + Coenzyme A + H+ in the cytosol. 2-isopropylmalate synthase (EC 2.3.3.13), encoded by PA1217 or leuA [PA3792].
- 2-Isopropylmaleate + H2O ⇌ 3-Carboxy-3-hydroxy-4-methylpentanoate in the cytosol. 2-isopropylmalate hydratase (EC 4.2.1.33), encoded by leuD [PA3120] and leuC [PA3121].
- H2O + Nicotinamide adenine dinucleotide + L-Valine ⇌ 3-Methyl-2-oxobutanoate + H+ + Nicotinamide adenine dinucleotide - reduced + Ammonium in the cytosol. valine dehydrogenase (EC 1.4.1.23, 1.4.1.9), encoded by ldh [PA3418].
- 2-Oxoglutarate + L-Valine ⇌ 3-Methyl-2-oxobutanoate + L-Glutamate in the cytosol. valine transaminase (EC 2.6.1.42, 2.6.1.6), encoded by ilvE [PA5013].
- 2-Oxoglutarate + L-Isoleucine ⇌ (S)-3-Methyl-2-oxopentanoate + L-Glutamate in the cytosol. isoleucine transaminase (EC 2.6.1.42), encoded by ilvE [PA5013].
- 2-Oxoglutarate + L-Leucine ⇌ 4-Methyl-2-oxopentanoate + L-Glutamate in the cytosol. leucine transaminase (EC 2.6.1.42, 2.6.1.6, 2.6.1.67), encoded by ilvE [PA5013].
- 4-Methyl-2-oxopentanoate + L-Glutamate → 2-Oxoglutarate + L-Leucine in the cytosol. leucine transaminase (irreversible) (EC 2.6.1.42, 2.6.1.6, 2.6.1.67), encoded by phhC [PA0870] or PA3139 or ilvE [PA5013].
- H2O + L-Leucine + Nicotinamide adenine dinucleotide ⇌ 4-Methyl-2-oxopentanoate + H+ + Nicotinamide adenine dinucleotide - reduced + Ammonium in the cytosol. L-leucine dehydrogenase (EC 1.4.1.9), encoded by ldh [PA3418].
- 4-Methyl-2-oxopentanoate + H+ + Nicotinamide adenine dinucleotide - reduced + Ammonium → H2O + L-Leucine + Nicotinamide adenine dinucleotide in the cytosol. L-leucine dehydrogenase, encoded by ldh [PA3418].
- 3-Carboxy-2-hydroxy-4-methylpentanoate ⇌ 2-Isopropylmaleate + H2O in the cytosol. 3-isopropylmalate dehydratase (EC 4.2.1.33), encoded by leuD [PA3120] and leuC [PA3121].
- 3-Methylglutaconyl-CoA + H2O ⇌ Hydroxymethylglutaryl-CoA in the cytosol. methylglutaconyl-CoA hydratase, encoded by liuC [PA2013].
- 2-Methyl-3-oxopropanoate + Coenzyme A + Nicotinamide adenine dinucleotide → CO2 + Nicotinamide adenine dinucleotide - reduced + Propanoyl-CoA in the cytosol. methylmalonate-semialdehyde dehydrogenase (EC 1.2.1.27), encoded by PA0130 or PA0747 or mmsA [PA3570].
- Acetoacetate + Succinyl-CoA ⇌ Acetoacetyl-CoA + Succinate in the cytosol. 3-oxoacid CoA-transferase (Succinyl-CoA: acetoacetate), encoded by dhcA [PA1999].
- L-Threonine → 2-Oxobutanoate + Ammonium in the cytosol. L-threonine deaminase (EC 4.3.1.19), encoded by ilvA1 [PA0331] or ilvA2 [PA1326] or sdaA [PA2443] or PA2683 or sdaB [PA5379].
- 2-Oxobutanoate + H+ + Pyruvate → (S)-2-Aceto-2-hydroxybutanoate + CO2 in the cytosol. 2-aceto-2-hydroxybutanoate synthase (EC 2.2.1.6), encoded by ilvH [PA4695] and ilvI [PA4696].